One subsystem of Path2Models BMID000000140379, a genome-scale metabolic model of Bacillus subtilis (strain BSn5): 6 reactions and 8 genes.
The model assigns no subsystems; reactions are grouped by the KEGG pathway of their KEGG reaction, so a group may be only a fragment of its pathway. Arrows are two-way because the pipeline did not curate directions.

1. 2-Hydroxy-5-methyl-cis,cis-muconate 2-Oxo-5-methyl-cis-muconate isomerase, EC 5.3.2.-
   2-Hydroxy-5-methyl-cis,cis-muconate <-> 5-methyl-2-oxo-3-hexene-1,6-dioate  (intracellular)
   Genes: BSn5_09750
   KEGG R05389

2. 4-Methylcatechol:oxygen 2,3-oxidoreductase(decyclizing), EC 1.13.11.2
   H(+) + 2-Hydroxy-5-methyl-cis,cis-muconic semialdehyde <-> dioxygen + 4-methylcatechol  (intracellular)
   Genes: MetaCyc_GHCY_3266_MONOMER or MetaCyc_GHCY_3267_MONOMER
   KEGG R05295

3. 3-Methylcatechol:oxygen 2,3-oxidoreductase(decyclizing), EC 1.13.11.-, 1.13.11.2
   H(+) + 2-Hydroxy-6-keto-2,4-heptadienoate <-> 3-methylcatechol + dioxygen  (intracellular)
   Genes: MetaCyc_GHCY_3266_MONOMER or MetaCyc_GHCY_3267_MONOMER
   KEGG R04089

4. acetaldehyde:NAD+ oxidoreductase (CoA-acetylating), EC 1.2.1.10
   H(+) + NADH(2-) + acetyl-CoA(4-) <-> CoA + acetaldehyde + NAD(+)  (intracellular)
   Genes: MetaCyc_GHCY_198_MONOMER or MetaCyc_GHCY_2014_MONOMER or MetaCyc_GHCY_2105_MONOMER or MetaCyc_GHCY_2210_MONOMER or MetaCyc_GHCY_3180_MONOMER
   KEGG R00228

5. R05297, EC 4.2.1.132, 4.2.1.80
   2-Hydroxy-cis-hex-2,4-dienoate + H2O <-> 4-hydroxy-2-oxohexanoate  (intracellular)
   KEGG R05297, R05864

6. R05298, EC 4.1.3.-, 4.1.3.39
   pyruvate + propanal <-> 4-hydroxy-2-oxohexanoate  (intracellular)
   KEGG R05298

Subsystem: Xylene degradation